One subsystem of AGORA2 Escherichia coli O113 H21 str CL 3, a genome-scale metabolic model of Escherichia coli O113 H21 str CL 3, version 2.01: 4 reactions and 4 genes.

- L-Carnitinyl-CoA <=> crotonobetainyl-CoA + Water in the cytosol. Carnityl-CoA dehydratse (EC 4.2.1.149), encoded by KEM_RS0107920.
- 2,3-Dihydroxybenzoate + ATP + proton => (2,3-Dihydroxybenzoyl)adenylate + Diphosphate in the cytosol. 2,3-dihydroxybenzoate adenylate synthase (EC 2.7.7.58), encoded by KEM_RS0118990.
- Nicotinamide adenine dinucleotide phosphate + Protein dithiol <=> proton + Nicotinamide adenine dinucleotide phosphate - reduced + Protein disulfide in the cytosol. NADPH protein-disulfide oxidoreductase, encoded by KEM_RS0103750.
- Water + Peptide-L-methionine + Oxidized thioredoxin <=> Peptide-L-methionine (R)-S-oxide + Reduced thioredoxin in the cytosol. Peptide-methionine thioredoxin-disulfide S-oxidoreductase, encoded by KEM_RS0115865.

Genes: KEM_RS0107920, KEM_RS0118990, KEM_RS0103750, KEM_RS0115865

Subsystem: Others